Path2Models BMID000000140768: Arginine and proline metabolism
Organism: Streptomyces griseus subsp. griseus (strain JCM 4626 / NBRC 13350)
53 reactions and 66 genes.
The model assigns no subsystems; reactions are grouped by the KEGG pathway of their KEGG reaction, so a group may be only a fragment of its pathway. Arrows are two-way because the pipeline did not curate directions.

1. L-Glutamate:ammonia ligase (ADP-forming), EC 6.3.1.2
   H(+) + L-glutamine zwitterion + ADP + phosphate ⇌ NH4(+) + ATP + L-glutamate  (intracellular)
   Genes: SGR_5264 or SGR_5302 or SGR_5315 or SGR_6473 or SGR_5040 or SGR_6768 or SGR_683

2. L-glutamate:NAD+ oxidoreductase (deaminating), EC 1.4.1.2, 1.4.1.3, 1.4.1.4
   H2O + NAD(+) + L-glutamate ⇌ H(+) + NADH(2-) + NH4(+) + 2-oxoglutarate  (intracellular)
   Genes: SGR_4536 or SGR_3482 or SGR_2604 or SGR_3484 or SGR_5483 or SGR_5484

3. L-Glutamate:NADP+ oxidoreductase (deaminating), EC 1.4.1.13, 1.4.1.2, 1.4.1.3, 1.4.1.4
   H2O + NADP(+) + L-glutamate ⇌ H(+) + NH4(+) + 2-oxoglutarate + NADPH  (intracellular)
   Genes: SGR_3482 or SGR_2604 or SGR_3484 or SGR_4536 or SGR_5483 or SGR_5484

4. N2-Acetyl-L-ornithine:2-oxoglutarate aminotransferase, EC 2.6.1.11
   2-oxoglutarate + N(2)-acetyl-L-ornithine zwitterion ⇌ 2-acetamido-5-oxopentanoate + L-glutamate  (intracellular)
   Genes: SGR_5963

5. N-acetyl-L-glutamate-5-semialdehyde:NADP+ 5-oxidoreductase (phosphrylating), EC 1.2.1.38
   H(+) + N-acetyl-L-gamma-glutamyl phosphate(3-) + NADPH ⇌ 2-acetamido-5-oxopentanoate + NADP(+) + phosphate  (intracellular)
   Genes: SGR_3479 or SGR_5960

6. (S)-1-pyrroline-5-carboxylate:NADP+ oxidoreductase, EC 1.5.1.12
   2 H2O + (S)-1-pyrroline-5-carboxylate + NADP(+) ⇌ H(+) + NADPH + L-glutamate  (intracellular)
   Genes: SGR_1988

7. L-Glutamine amidohydrolase, EC 1.4.1.13, 1.4.7.1, 3.5.1.2, 3.5.1.38, 4.3.3.6, 6.3.5.4, 6.3.5.5
   H2O + L-glutamine zwitterion ⇌ NH4(+) + L-glutamate  (intracellular)
   Genes: SGR_5040 or SGR_6768 or SGR_683 or SGR_5264 or SGR_5302 or SGR_5315 or SGR_6473

8. (S)-1-pyrroline-5-carboxylate:NAD+ oxidoreductase, EC 1.5.1.-, 1.5.1.12
   2 H2O + (S)-1-pyrroline-5-carboxylate + NAD(+) ⇌ H(+) + NADH(2-) + L-glutamate  (intracellular)
   Genes: SGR_1988

9. acetyl-CoA:L-glutamate N-acetyltransferase, EC 2.1.4.1, 2.3.1.1
   H(+) + CoA + N-acetyl-L-glutamate(2-) ⇌ acetyl-CoA(4-) + L-glutamate  (intracellular)
   Genes: SGR_4115 or SGR_5961

10. acetyl-CoA:putrescine N-acetyltransferase, EC 2.3.1.57
   H(+) + N-acetylputrescinium + CoA ⇌ putrescine + acetyl-CoA(4-)  (intracellular)
   Genes: SGR_4326

11. S-adenosylmethioninamine:putrescine 3-aminopropyltransferase, EC 2.5.1.16
   H(+) + spermidine(3+) + 5'-S-methyl-5'-thioadenosine ⇌ putrescine + S-adenosylmethioninaminium  (intracellular)
   Genes: SGR_3422

12. S-adenosylmethioninamine:spermidine 3-aminopropyltransferase, EC 2.5.1.16, 2.5.1.22
   H(+) + 5'-S-methyl-5'-thioadenosine + spermine(4+) ⇌ spermidine(3+) + S-adenosylmethioninaminium  (intracellular)
   Genes: SGR_3422

13. Agmatine amidinohydrolase, EC 3.5.3.11
   H2O + agmatinium(2+) ⇌ urea + putrescine  (intracellular)
   Genes: SGR_4788

14. N-Carbamoylputrescine amidohydrolase, EC 3.5.1.53
   2 H(+) + N-carbamoylputrescinium(1+) + H2O ⇌ putrescine + CO(2) + NH4(+)  (intracellular)
   Genes: SGR_1233 or SGR_3488

15. Urea amidohydrolase, EC 3.5.1.5
   2 H(+) + urea + H2O ⇌ CO(2) + 2 NH4(+)  (intracellular)
   Genes: SGR_236 or SGR_237 or SGR_238 or SGR_6295 or SGR_6296 or SGR_6297 or SGR_846 or SGR_847 or SGR_849

16. 4-Guanidinobutanamide amidohydrolase, EC 3.5.1.4
   H2O + 4-guanidiniumylbutanamide(1+) ⇌ 4-guanidinobutanoic acid zwitterion + NH4(+)  (intracellular)
   Genes: SGR_1226 or SGR_2517

17. Agmatine iminohydrolase, EC 3.5.3.12
   H2O + agmatinium(2+) ⇌ N-carbamoylputrescinium(1+) + NH4(+)  (intracellular)
   Genes: SGR_1099 or SGR_1981

18. L-Arginine iminohydrolase, EC 3.5.3.15, 3.5.3.6
   H2O + L-argininium(1+) ⇌ NH4(+) + L-citrulline zwitterion  (intracellular)
   Genes: SGR_1573

19. L-Citrulline:L-aspartate ligase (AMP-forming), EC 6.3.4.5
   H(+) + diphosphate(3-) + AMP + (N(omega)-L-arginino)succinate(1-) ⇌ L-citrulline zwitterion + ATP + L-aspartate(1-)  (intracellular)
   Genes: SGR_3668 or SGR_5966

20. Carbamoyl-phosphate:L-ornithine carbamoyltransferase, EC 2.1.3.3
   H(+) + L-citrulline zwitterion + phosphate ⇌ L-ornithinium(1+) + carbamoyl phosphate(2-)  (intracellular)
   Genes: SGR_1572

21. L-Arginine amidinohydrolase, EC 3.5.3.1
   H2O + L-argininium(1+) ⇌ L-ornithinium(1+) + urea  (intracellular)
   Genes: SGR_1149

22. N2-Acetyl-L-ornithine:L-glutamate N-acetyltransferase, EC 2.3.1.35
   L-ornithinium(1+) + N-acetyl-L-glutamate(2-) ⇌ N(2)-acetyl-L-ornithine zwitterion + L-glutamate  (intracellular)
   Genes: SGR_5961

23. N2-Acetyl-L-ornithine amidohydrolase, EC 3.5.1.14, 3.5.1.16
   H2O + N(2)-acetyl-L-ornithine zwitterion ⇌ L-ornithinium(1+) + acetate  (intracellular)
   Genes: SGR_5961

24. L-Ornithine:2-oxo-acid aminotransferase, EC 2.6.1.13
   L-ornithinium(1+) + 2-oxoglutarate ⇌ L-glutamic 5-semialdehyde zwitterion + L-glutamate  (intracellular)
   Genes: SGR_2703 or SGR_959

25. L-Glutamate 5-semialdehyde:NAD+ oxidoreductase, EC 1.5.1.12
   H2O + L-glutamic 5-semialdehyde zwitterion + NAD(+) ⇌ 2 H(+) + NADH(2-) + L-glutamate  (intracellular)
   Genes: SGR_1988

26. L-erythro-4-hydroxyglutamate:2-oxoglutarate aminotransferase, EC 2.6.1.1, 2.6.1.23
   2-oxoglutarate + 4-hydroxy-L-glutamate(1-) ⇌ L-glutamate + D-4-hydroxy-2-oxoglutarate  (intracellular)
   Genes: SGR_3484

27. D-4-Hydroxy-2-oxoglutarate glyoxylate-lyase, EC 4.1.1.3, 4.1.2.14, 4.1.3.16
   pyruvate + glyoxylate ⇌ D-4-hydroxy-2-oxoglutarate  (intracellular)
   Genes: SGR_5216

28. D-Aspartate:2-oxoglutarate aminotransferase, EC 2.6.1.21
   4-hydroxy-L-glutamate(1-) + oxaloacetate ⇌ D-4-hydroxy-2-oxoglutarate + D-aspartate(1-)  (intracellular)
   Genes: SGR_3484

29. ATP:L-glutamate 5-phosphotransferase, EC 2.7.2.11
   ATP + L-glutamate ⇌ L-gamma-glutamyl phosphate(2-) + ADP  (intracellular)
   Genes: SGR_4960

30. L-glutamate-5-semialdehyde:NADP+ 5-oxidoreductase (phosphorylating), EC 1.2.1.41
   H(+) + L-gamma-glutamyl phosphate(2-) + NADPH ⇌ L-glutamic 5-semialdehyde zwitterion + NADP(+) + phosphate  (intracellular)
   Genes: SGR_4962

31. L-Proline:NADP+ 5-oxidoreductase, EC 1.5.1.2
   2 H(+) + (S)-1-pyrroline-5-carboxylate + NADPH ⇌ L-proline + NADP(+)  (intracellular)
   Genes: SGR_4141 or SGR_1989

32. trans-4-Hydroxy-L-proline:NADP+ 5-oxidoreductase, EC 1.5.1.12, 1.5.1.2
   H(+) + H(+) + NADPH + 1-pyrroline-3-hydroxy-5-carboxylate ⇌ NADP(+) + trans-4-hydroxy-L-proline zwitterion  (intracellular)
   Genes: SGR_4141

33. trans-4-Hydroxy-L-proline:NAD+ 5-oxidoreductase, EC 1.5.1.12, 1.5.1.2
   H(+) + H(+) + NADH(2-) + 1-pyrroline-3-hydroxy-5-carboxylate ⇌ NAD(+) + trans-4-hydroxy-L-proline zwitterion  (intracellular)
   Genes: SGR_4141

34. trans-4-Hydroxy-L-proline:(acceptor) oxidoreductase, EC 1.5.-.-, 1.5.1.12, 1.5.99.8
   H(+) + FADH2 + 1-pyrroline-3-hydroxy-5-carboxylate ⇌ trans-4-hydroxy-L-proline zwitterion + FAD  (intracellular)
   Genes: SGR_4141

35. L-Proline:NAD+ 5-oxidoreductase, EC 1.5.1.2, 1.5.99.8
   H(+) + H(+) + NADH(2-) + (S)-1-pyrroline-5-carboxylate ⇌ L-proline + NAD(+)  (intracellular)
   Genes: SGR_4141 or SGR_1989

36. L-1-Pyrroline-3-hydroxy-5-carboxylate:NAD+ oxidoreductase, EC 1.5.1.-, 1.5.1.12
   2 H2O + NAD(+) + 1-pyrroline-3-hydroxy-5-carboxylate ⇌ H(+) + NADH(2-) + 4-hydroxy-L-glutamate(1-)  (intracellular)
   Genes: SGR_1988

37. L-1-Pyrroline-3-hydroxy-5-carboxylate:NADP+ oxidoreductase, EC 1.5.1.12
   2 H2O + NADP(+) + 1-pyrroline-3-hydroxy-5-carboxylate ⇌ H(+) + 4-hydroxy-L-glutamate(1-) + NADPH  (intracellular)
   Genes: SGR_1988

38. L-erythro-4-Hydroxyglutamate:NAD+ oxidoreductase, EC 1.5.1.12, 1.5.99.8
   H2O + L-4-hydroxyglutamate semialdehyde + NAD(+) ⇌ 2 H(+) + NADH(2-) + 4-hydroxy-L-glutamate(1-)  (intracellular)
   Genes: SGR_1988 or SGR_1989

39. 4-aminobutanal:NAD+ 1-oxidoreductase, EC 1.2.1.-, 1.2.1.19, 1.2.1.3
   H2O + 4-ammoniobutanal + NAD(+) ⇌ 2 H(+) + NADH(2-) + 4-aminobutanoate  (intracellular)
   Genes: SGR_2630 or SGR_351 or SGR_5794 or SGR_6067

40. 4-Aminobutyraldehyde:NAD+ oxidoreductase, EC 1.2.1.3
   H2O + 4-ammoniobutanal + NADP(+) ⇌ 2 H(+) + 4-aminobutanoate + NADPH  (intracellular)
   Genes: SGR_2630 or SGR_351 or SGR_5794 or SGR_6067

41. N4-Acetylaminobutanal:NAD+ oxidoreductase, EC 1.2.1.3
   2 H(+) + NADH(2-) + 4-acetamidobutanoate ⇌ 4-acetamidobutanal + H2O + NAD(+)  (intracellular)
   Genes: SGR_2630 or SGR_351 or SGR_5794 or SGR_6067

42. L-proline:(acceptor) oxidoreductase, EC 1.5.99.8
   H(+) + AH2 + (S)-1-pyrroline-5-carboxylate ⇌ L-proline + an oxidized electron acceptor  (intracellular)
   Genes: SGR_1989 or SGR_4141

43. R00135, EC 3.4.11.5
   H2O + a peptide ⇌ L-proline + a peptide  (intracellular)
   Genes: SGR_3154

44. proline racemase, EC 5.1.1.4
   D-proline zwitterion ⇌ L-proline  (intracellular)
   Genes: SGR_1624 or SGR_1625

45. L-ornithine ammonia-lyase (cyclizing; L-proline-forming), EC 4.3.1.12
   L-ornithinium(1+) ⇌ L-proline + NH4(+)  (intracellular)
   Genes: SGR_1623 or SGR_2591 or SGR_3243 or SGR_560

46. Creatinine iminohydrolase, EC 3.5.4.1, 3.5.4.21
   H(+) + creatinine + H2O ⇌ NH4(+) + N-methylhydantoin  (intracellular)
   Genes: SGR_2885

47. L-Arginine,NADPH:oxygen oxidoreductase (nitric-oxide-forming), EC 1.14.13.165, 1.14.13.39
   4 H2O + 2 L-citrulline zwitterion + 2 nitric oxide + 3 NADP(+) ⇌ H(+) + 4 dioxygen + 3 NADPH + 2 L-argininium(1+)  (intracellular)
   Genes: SGR_1573

48. 2-(Nomega-L-arginino)succinate arginine-lyase (fumarate-forming), EC 4.3.2.1
   L-argininium(1+) + fumarate(2-) ⇌ (N(omega)-L-arginino)succinate(1-)  (intracellular)
   Genes: SGR_5967

49. D-Proline:oxygen oxidoreductase, EC 1.4.3.3
   H(+) + hydrogen peroxide + 1-pyrroline-2-carboxylate ⇌ dioxygen + D-proline zwitterion  (intracellular)
   Genes: SGR_986

50. cis-4-Hydroxy-D-proline:oxygen oxidoreductase (deaminating), EC 1.4.3.3
   H(+) + 4-hydroxy-1-pyrroline-2-carboxylate + hydrogen peroxide ⇌ cis-4-hydroxy-D-proline zwitterion + dioxygen  (intracellular)
   Genes: SGR_986

51. putrescine:2-oxoglutarate aminotransferase, EC 2.6.1.29, 2.6.1.82
   putrescine + 2-oxoglutarate ⇌ 4-ammoniobutanal + L-glutamate  (intracellular)
   Genes: SGR_2290

52. N-Acetylputrescine acetylhydrolase, EC 3.5.1.62
   putrescine + acetate ⇌ N-acetylputrescinium + H2O  (intracellular)
   Genes: SGR_4326

53. ATP:N-acetyl-L-glutamate 5-phosphotransferase, EC 2.7.2.8
   ATP + N-acetyl-L-glutamate(2-) ⇌ N-acetyl-L-gamma-glutamyl phosphate(3-) + ADP  (intracellular)
   Genes: SGR_3480 or SGR_5962